Roseibacterium-elongatum (paromita98/RECONSTRUCTION-OF-GENOME-SCALE-METABOLIC-MODEL): felinine and 3-methyl-3-sulfanylbutan-1-ol biosynthesis
Organism: Roseicyclus elongatus
8 reactions and 2 genes.

reaction | equation | compartment | EC | gene rule | PMID
glutathione gamma-glutamylaminopeptidase | H2O + GSH -> L-Glutamate + Cys-Gly | cytosol | 3.4.19.13 | - | -
L-Cysteine hydrogen-sulfide-lyase (deaminating; pyruvate-forming) | H2O + L-Cysteine -> H+ + Pyruvate + NH3 + H2S | cytosol | 4.4.1.1, 4.2.1.15 | NZ_CP004372_1_2791937_2793049 or NZ_CP004372_1_3194951_3193794 | -
L-Cystine L-Cysteine-lyase (deaminating) | H2O + L-Cystine <-> Pyruvate + NH3 + Thiocysteine | cytosol | 4.4.1.1, 4.2.1.15 | NZ_CP004372_1_2791937_2793049 or NZ_CP004372_1_3194951_3193794 | -
Cystathionine L-homocysteine-lyase (deaminating) | H2O + Cystathionine -> Pyruvate + NH3 + Homocysteine | cytosol | 4.4.1.13, 4.4.1.6, 4.4.1.8 | - | -
Selenocystathionine L-homocysteine-lyase (deaminating) | H2O + Selenocystathionine -> Pyruvate + NH3 + Selenohomocysteine | cytosol | 4.4.1.13, 4.4.1.6, 4.4.1.8 | - | -
S-Alkyl-L-cysteine alkylthiol-lyase (deaminating) | H2O + H+ + S-Alkyl-L-cysteine -> Pyruvate + NH3 + Alkyl thiol | cytosol | 4.4.1.13, 4.4.1.6, 4.4.1.8 | - | -
RS-CH2-CH(NH3+)COO- thiol-lyase (deaminating) | H2O + H+ + S-Aryl-L-cysteine -> Pyruvate + NH3 + RSH | cytosol | 4.4.1.13, 4.4.1.6, 4.4.1.8 | - | -
L-cystathionine L-homocysteine-lyase (deaminating; pyruvate-forming) | H2O + (2R)-2-azaniumyl-4-{[(2R)-2-azaniumyl-2-carboxylatoethyl]sulfanyl}butanoate -> Pyruvate + NH3 + Homocysteine | cytosol | 4.4.1.13, 4.4.1.6, 4.4.1.8 | - | -

Genes: NZ_CP004372_1_2791937_2793049, NZ_CP004372_1_3194951_3193794